Metabolic pathways - Streptomyces luomodiensis (part 8 of 10)
KEGG pathway sluo01100
Organism: Streptomyces luomodiensis (Prokaryotes > Bacteria > Actinomycetota > Streptomyces)
Derived from the reference map by orthology, which does not show that the pathway is active here.

## Further reactions
* 3-Methyl-2-oxobutanoic acid <=> [Dihydrolipoyllysine-residue (2-methylpropanoyl)transferase] S-(2-methylpropanoyl)dihydrolipoyllysine. 3-Methyl-2-oxobutanoic acid + Enzyme N6-(lipoyl)lysine <=> [Dihydrolipoyllysine-residue (2-methylpropanoyl)transferase] S-(2-methylpropanoyl)dihydrolipoyllysine + CO2 (R01701, EC 1.2.4.4). Catalysed by 2-oxoisovalerate dehydrogenase E1 component subunit alpha: pdhA; 2-oxoisovalerate dehydrogenase E1 component subunit beta: PS467_21540, PS467_21605.
* 2-Oxobutanoate <=> 2-(alpha-Hydroxypropyl)thiamine diphosphate. 2-Oxobutanoate + Thiamin diphosphate <=> 2-(alpha-Hydroxypropyl)thiamine diphosphate + CO2 (R10996, EC 1.2.4.4). Catalysed by 2-oxoisovalerate dehydrogenase E1 component subunit alpha: pdhA; 2-oxoisovalerate dehydrogenase E1 component subunit beta: PS467_21540, PS467_21605.
* 2-(alpha-Hydroxypropyl)thiamine diphosphate <=> Enzyme N6-(S-propyldihydrolipoyl)lysine. 2-(alpha-Hydroxypropyl)thiamine diphosphate + Enzyme N6-(lipoyl)lysine <=> Enzyme N6-(S-propyldihydrolipoyl)lysine + Thiamin diphosphate (R10997, EC 1.2.4.4). Catalysed by 2-oxoisovalerate dehydrogenase E1 component subunit alpha: pdhA; 2-oxoisovalerate dehydrogenase E1 component subunit beta: PS467_21540, PS467_21605.
* (S)-3-Methyl-2-oxopentanoic acid <=> L-Isoleucine. L-Isoleucine + NAD+ + H2O <=> (S)-3-Methyl-2-oxopentanoic acid + Ammonia + NADH + H+ (R02196, EC 1.4.1.9). Catalysed by leucine dehydrogenase: PS467_25070.
* (S)-3-Methyl-2-oxopentanoic acid <=> [Dihydrolipoyllysine-residue (2-methylpropanoyl)transferase] S-(2-methylbutanoyl)dihydrolipoyllysine. (S)-3-Methyl-2-oxopentanoic acid + Enzyme N6-(lipoyl)lysine <=> [Dihydrolipoyllysine-residue (2-methylpropanoyl)transferase] S-(2-methylbutanoyl)dihydrolipoyllysine + CO2 (R04225, EC 1.2.4.4). Catalysed by 2-oxoisovalerate dehydrogenase E1 component subunit alpha: pdhA; 2-oxoisovalerate dehydrogenase E1 component subunit beta: PS467_21540, PS467_21605.
* (S)-2-Methylbutanoyl-CoA <=> [Dihydrolipoyllysine-residue (2-methylpropanoyl)transferase] S-(2-methylbutanoyl)dihydrolipoyllysine. (S)-2-Methylbutanoyl-CoA + Enzyme N6-(dihydrolipoyl)lysine <=> CoA + [Dihydrolipoyllysine-residue (2-methylpropanoyl)transferase] S-(2-methylbutanoyl)dihydrolipoyllysine (R03174, EC 2.3.1.168). Catalysed by 2-oxoisovalerate dehydrogenase E2 component (dihydrolipoyl transacylase): PS467_21545, PS467_21610.
* alpha-D-Glucose <=> D-Fructose (R00878, EC 5.3.1.5). Catalysed by xylose isomerase: xylA (PS467_03385).
* D-Fructose <=> D-Fructose 6-phosphate. ATP + D-Fructose <=> ADP + D-Fructose 6-phosphate (R00760, EC 2.7.1.4). Catalysed by fructokinase: PS467_11565.
* D-Fructose 1-phosphate <=> Glycerone phosphate. D-Fructose 1-phosphate <=> Glycerone phosphate + D-Glyceraldehyde (R02568, EC 4.1.2.13). Catalysed by fructose-bisphosphate aldolase, class II: PS467_04315, fbaA, PS467_35135.
* D-Fructose 1-phosphate <=> D-Fructose 1,6-bisphosphate. ATP + D-Fructose 1-phosphate <=> ADP + D-Fructose 1,6-bisphosphate (R13203, EC 2.7.1.56). Catalysed by 1-phosphofructokinase: pfkB (PS467_25295).
* D-Mannose <=> D-Mannose 6-phosphate. Protein N(pi)-phospho-L-histidine + D-Mannose <=> Protein histidine + D-Mannose 6-phosphate (R02630, EC 2.7.1.191). Catalysed by mannose PTS system EIIBCA component: PS467_17360.
* D-Fructose <=> D-Fructose 1-phosphate. Protein N(pi)-phospho-L-histidine + D-Fructose <=> Protein histidine + D-Fructose 1-phosphate (R03232, EC 2.7.1.202). Catalysed by fructose PTS system EIIBC or EIIC component: PS467_25300.
* alpha-D-Glucose <=> beta-D-Glucose (R01602, EC 5.1.3.3). Catalysed by aldose 1-epimerase: PS467_13885, PS467_22175.
* beta-D-Glucose <=> beta-D-Glucose 6-phosphate. ATP + beta-D-Glucose <=> ADP + beta-D-Glucose 6-phosphate (R01600, EC 2.7.1.2). Catalysed by glucokinase: PS467_03500, PS467_07140, PS467_12375, PS467_19015, PS467_31445.
* beta-D-Glucose <=> beta-D-Glucose 6-phosphate. Polyphosphate + beta-D-Glucose <=> Polyphosphate + beta-D-Glucose 6-phosphate (R02187, EC 2.7.1.63). Catalysed by polyphosphate glucokinase: PS467_26490.
* alpha-D-Glucose 6-phosphate <=> alpha-D-Glucose. Protein N(pi)-phospho-L-histidine + D-Glucose <=> Protein histidine + alpha-D-Glucose 6-phosphate (R02738, EC 2.7.1.199). Catalysed by sugar PTS system EIIA component: PS467_06565.
* CTP <=> CMP. CTP + H2O <=> CMP + Diphosphate (R00515, EC 3.6.1.-). Catalysed by nucleoside triphosphate pyrophosphatase: PS467_17870.
* CMP <=> Cytidine. CMP + H2O <=> Cytidine + Orthophosphate (R00511, EC 3.1.3.5). Catalysed by 5'-nucleotidase: PS467_19570; 5'-nucleotidase: PS467_16515.
* Cytidine <=> Uridine. Cytidine + H2O <=> Uridine + Ammonia (R01878, EC 3.5.4.5). Catalysed by cytidine deaminase: PS467_09165, PS467_18020.
* Uracil <=> Cytosine. Cytosine + H2O <=> Uracil + Ammonia (R00974, EC 3.5.4.1). Catalysed by cytosine/creatinine deaminase: PS467_23735.
* Uracil <=> Pseudouridine 5'-phosphate. Uracil + D-Ribose 5-phosphate <=> Pseudouridine 5'-phosphate + H2O (R01055, EC 4.2.1.70). Catalysed by pseudouridylate synthase: PS467_04020.
* CMP <=> Cytidine. ATP + Cytidine <=> ADP + CMP (R00513, EC 2.7.1.48). Catalysed by uridine kinase: PS467_17955.
* CMP <=> Cytidine. UTP + Cytidine <=> UDP + CMP (R00516). Catalysed by uridine kinase: PS467_17955.
* CMP <=> Cytidine. GTP + Cytidine <=> GDP + CMP (R00517, EC 2.7.1.48). Catalysed by uridine kinase: PS467_17955.
* CMP <=> Cytidine. dATP + Cytidine <=> dADP + CMP (R01548). Catalysed by uridine kinase: PS467_17955.
* CMP <=> Cytidine. dGTP + Cytidine <=> dGDP + CMP (R02091). Catalysed by uridine kinase: PS467_17955.
* CMP <=> Cytidine. dCTP + Cytidine <=> dCDP + CMP (R02371). Catalysed by uridine kinase: PS467_17955.
* CMP <=> Cytidine. dUTP + Cytidine <=> dUDP + CMP (R02372). Catalysed by uridine kinase: PS467_17955.
* CDP <=> CMP. ATP + CMP <=> ADP + CDP (R00512, EC 2.7.4.25). Catalysed by CMP/dCMP kinase: cmk (PS467_10590).
* dCTP <=> dUTP. dCTP + H2O <=> dUTP + Ammonia (R02325, EC 3.5.4.13). Catalysed by dCTP deaminase: PS467_09160, PS467_09180, dcd (PS467_22055).
* dUDP <=> dUMP. ATP + dUMP <=> ADP + dUDP (R02098, EC 2.7.4.9). Catalysed by dTMP kinase: tmk.
* Cadaverine <=> 5-Aminopentanal. Cadaverine + H2O + Oxygen <=> 5-Aminopentanal + Ammonia + Hydrogen peroxide (R06740, EC 1.4.3.21). Catalysed by primary-amine oxidase: PS467_31005, PS467_36800.
* L-Serine <=> Dehydroalanine. L-Serine <=> Dehydroalanine + H2O (R00590, EC 4.3.1.17). Catalysed by L-serine dehydratase: PS467_28705.
* L-Serine <=> L-Cysteine. L-Serine + Hydrogen sulfide <=> L-Cysteine + H2O (R00891, EC 4.2.1.22). Catalysed by cystathionine beta-synthase: PS467_17620.
* L-Serine <=> 5,10-Methylenetetrahydromethanopterin. L-Serine + 5,6,7,8-Tetrahydromethanopterin <=> 5,10-Methylenetetrahydromethanopterin + Glycine + H2O (R09099, EC 2.1.2.1). Catalysed by glycine hydroxymethyltransferase: PS467_18350, PS467_28030, PS467_28710.
* D-Glycerate <=> 2-Hydroxy-3-oxopropanoate. D-Glycerate + NAD+ <=> 2-Hydroxy-3-oxopropanoate + NADH + H+ (R01745, EC 1.1.1.60). Catalysed by 2-hydroxy-3-oxopropionate reductase: PS467_40005.
* D-Glycerate <=> 2-Hydroxy-3-oxopropanoate. D-Glycerate + NADP+ <=> 2-Hydroxy-3-oxopropanoate + NADPH + H+ (R01747, EC 1.1.1.60). Catalysed by 2-hydroxy-3-oxopropionate reductase: PS467_40005.
* Chitin <=> N-Acetyl-D-glucosamine. Chitin + H2O <=> N-Acetyl-D-glucosamine + Chitin (R01206, EC 3.2.1.14). Catalysed by chitinase: PS467_26235, PS467_34540.
* Chitosan <=> D-Glucosaminide. Chitosan + H2O <=> D-Glucosaminide + Chitosan (R02833, EC 3.2.1.132). Catalysed by chitosanase: PS467_33165.
* Chitin <=> Chitobiose. Chitin + H2O <=> Chitobiose + Chitin (R02334, EC 3.2.1.14). Catalysed by chitinase: PS467_26235, PS467_34540.
* Chitobiose <=> N-Acetyl-D-glucosamine. Chitobiose + H2O <=> 2 N-Acetyl-D-glucosamine (R00022, EC 3.2.1.52). Catalysed by beta-N-acetylhexosaminidase: PS467_15765, PS467_27370; hexosaminidase: PS467_15920, PS467_16905, PS467_18280.
* Uroporphyrinogen I <=> Coproporphyrinogen I. Uroporphyrinogen I <=> Coproporphyrinogen I + 4 CO2 (R04972, EC 4.1.1.37). Catalysed by uroporphyrinogen decarboxylase: hemE.
* Protoporphyrin <=> Magnesium protoporphyrin. ATP + Protoporphyrin + Magnesium cation + H2O <=> ADP + Orthophosphate + Magnesium protoporphyrin + 2 H+ (R03877, EC 6.6.1.1). Catalysed by magnesium chelatase subunit D: PS467_11150.
* Heme <=> Heme O. Heme + H2O + trans,trans-Farnesyl diphosphate <=> Heme O + Diphosphate (R07411, EC 2.5.1.141). Catalysed by heme o synthase: PS467_11470.
* Heme O <=> Heme A. Heme O + H2O + 2 Acceptor <=> Heme A + 2 Reduced acceptor (R07412, EC 1.17.99.9). Catalysed by heme a synthase: PS467_11455.
* Heme <=> Biliverdin. Heme + 6 Reduced ferredoxin + 3 Oxygen + 6 H+ <=> Biliverdin + Fe2+ + CO + 6 Oxidized ferredoxin + 3 H2O (R11579, EC 1.14.15.20). Catalysed by heme oxygenase (biliverdin-producing, ferredoxin): PS467_12985.
* Hydroxyproline <=> L-1-Pyrroline-3-hydroxy-5-carboxylate. Hydroxyproline + NAD+ <=> L-1-Pyrroline-3-hydroxy-5-carboxylate + NADH + H+ (R03291, EC 1.5.1.2). Catalysed by pyrroline-5-carboxylate reductase: proC.
* Hydroxyproline <=> L-1-Pyrroline-3-hydroxy-5-carboxylate. Hydroxyproline + NADP+ <=> L-1-Pyrroline-3-hydroxy-5-carboxylate + NADPH + H+ (R03293, EC 1.5.1.2). Catalysed by pyrroline-5-carboxylate reductase: proC.
* L-Proline <=> D-Proline (R01255, EC 5.1.1.4). Catalysed by proline racemase: PS467_40870.
* UMP <=> UTP. UTP + H2O <=> UMP + Diphosphate (R00662, EC 3.6.1.-). Catalysed by nucleoside triphosphate pyrophosphatase: PS467_17870.
* UMP <=> Uridine. UMP + H2O <=> Uridine + Orthophosphate (R00963, EC 3.1.3.5). Catalysed by 5'-nucleotidase: PS467_19570; 5'-nucleotidase: PS467_16515.
* UMP <=> Uracil. UMP + Diphosphate <=> Uracil + 5-Phospho-alpha-D-ribose 1-diphosphate (R00966, EC 2.4.2.9). Catalysed by uracil phosphoribosyltransferase: upp (PS467_20535); pyrimidine operon attenuation protein / uracil phosphoribosyltransferase: pyrR (PS467_33905).
* UMP <=> Uridine. UTP + Uridine <=> UDP + UMP (R00967). Catalysed by uridine kinase: PS467_17955.
* UMP <=> Uridine. GTP + Uridine <=> GDP + UMP (R00968, EC 2.7.1.48). Catalysed by uridine kinase: PS467_17955.
* UMP <=> Uridine. ITP + Uridine <=> IDP + UMP (R00970). Catalysed by uridine kinase: PS467_17955.
* UMP <=> Uridine. dGTP + Uridine <=> dGDP + UMP (R01880). Catalysed by uridine kinase: PS467_17955.
* UMP <=> Uridine. dTTP + Uridine <=> dTDP + UMP (R02097). Catalysed by uridine kinase: PS467_17955.
* UMP <=> Uridine. dCTP + Uridine <=> dCDP + UMP (R02327). Catalysed by uridine kinase: PS467_17955.
* UMP <=> Uridine. dUTP + Uridine <=> dUDP + UMP (R02332). Catalysed by uridine kinase: PS467_17955.
* Riboflavin <=> FMN. FMN + H2O <=> Riboflavin + Orthophosphate (R00548, EC 3.1.3.102). Catalysed by FMN hydrolase / 5-amino-6-(5-phospho-D-ribitylamino)uracil phosphatase: PS467_05905.
* Thiamin diphosphate <=> Thiamin monophosphate. Thiamin diphosphate + H2O <=> Thiamin monophosphate + Orthophosphate (R00615, EC 3.6.1.-). Catalysed by ribosome biogenesis GTPase / thiamine phosphate phosphatase: rsgA.
* Thiamin diphosphate <=> Thiamin triphosphate. Thiamin diphosphate + ADP <=> Thiamin triphosphate + AMP (R11319, EC 2.7.4.3). Catalysed by adenylate kinase: PS467_24125.
* 1-Phosphatidyl-D-myo-inositol <=> Inositol 1-phosphate. 1-Phosphatidyl-D-myo-inositol + H2O <=> Inositol 1-phosphate + 1,2-Diacyl-sn-glycerol (R03332, EC 3.1.4.3, 4.6.1.13). Catalysed by phospholipase C: PS467_16215, PS467_37465; 1-phosphatidylinositol phosphodiesterase: PS467_31240.
* Inositol 1-phosphate <=> myo-Inositol. Inositol 1-phosphate + H2O <=> myo-Inositol + Orthophosphate (R01185, EC 3.1.3.25). Catalysed by myo-inositol-1(or 4)-monophosphatase: PS467_02315, PS467_03405, PS467_30400.
* myo-Inositol <=> 2,4,6/3,5-Pentahydroxycyclohexanone. myo-Inositol + NAD+ <=> 2,4,6/3,5-Pentahydroxycyclohexanone + NADH + H+ (R01183, EC 1.1.1.18). Catalysed by myo-inositol 2-dehydrogenase / D-chiro-inositol 1-dehydrogenase: PS467_03085, PS467_15590.
* 2,4,6/3,5-Pentahydroxycyclohexanone <=> 3D-3,5/4-Trihydroxycyclohexane-1,2-dione. 2,4,6/3,5-Pentahydroxycyclohexanone <=> 3D-3,5/4-Trihydroxycyclohexane-1,2-dione + H2O (R02782, EC 4.2.1.44). Catalysed by inosose dehydratase: PS467_15585.
* 3D-3,5/4-Trihydroxycyclohexane-1,2-dione <=> 5-Deoxy-D-glucuronate. 3D-3,5/4-Trihydroxycyclohexane-1,2-dione + H2O <=> 5-Deoxy-D-glucuronate (R08603, EC 3.7.1.22). Catalysed by 3D-(3,5/4)-trihydroxycyclohexane-1,2-dione acylhydrolase (decyclizing): iolD (PS467_15565).
* 5-Deoxy-D-glucuronate <=> 2-Deoxy-5-keto-D-gluconic acid (R08503, EC 5.3.1.30). Catalysed by 5-deoxy-glucuronate isomerase: iolB (PS467_15570).
* 5-Dehydro-L-gluconate <=> D-Tagaturonate (R11772, EC 5.1.-.-). Catalysed by 5-keto-L-gluconate epimerase: PS467_35670.
* 1-Phosphatidyl-D-myo-inositol <=> Phosphatidyl-myo-inositol monomannoside. GDP-D-mannose + 1-Phosphatidyl-D-myo-inositol <=> GDP + Phosphatidyl-myo-inositol monomannoside (R12038, EC 2.4.1.345). Catalysed by phosphatidyl-myo-inositol alpha-mannosyltransferase: PS467_33720.
* Triacylated phosphatidyl-myo-inositol monomannoside <=> Triacylated phosphatidyl-myo-inositol dimannoside. GDP-D-mannose + Triacylated phosphatidyl-myo-inositol monomannoside <=> GDP + Triacylated phosphatidyl-myo-inositol dimannoside (R12041, EC 2.4.1.346). Catalysed by phosphatidyl-myo-inositol dimannoside synthase: PS467_12405.
* Triacylated phosphatidyl-myo-inositol dimannoside <=> Triacylated phosphatidyl-myo-inositol trimannoside. GDP-D-mannose + Triacylated phosphatidyl-myo-inositol dimannoside <=> GDP + Triacylated phosphatidyl-myo-inositol trimannoside (R11994, EC 2.4.1.-). Catalysed by alpha-1,6-mannosyltransferase: PS467_06755.
* Phosphatidyl-myo-inositol monomannoside <=> Phosphatidyl-myo-inositol dimannoside. GDP-D-mannose + Phosphatidyl-myo-inositol monomannoside <=> GDP + Phosphatidyl-myo-inositol dimannoside (R12040, EC 2.4.1.346). Catalysed by phosphatidyl-myo-inositol dimannoside synthase: PS467_12405.
* Menaquinone <=> Menaquinol. Menaquinone + H+ + NADH <=> Menaquinol + NAD+ (R02964, EC 1.6.5.2). Catalysed by NAD(P)H dehydrogenase (quinone): PS467_15750; NAD(P)H dehydrogenase (quinone): PS467_00300, PS467_03255, wrbA (PS467_38735); NAD(P)H dehydrogenase (quinone): PS467_00650, PS467_01180, PS467_23605.
* 4-Hydroxybenzoate <=> 3,4-Dihydroxybenzoate. 4-Hydroxybenzoate + Oxygen + NADPH + H+ <=> 3,4-Dihydroxybenzoate + NADP+ + H2O (R01298, EC 1.14.13.2). Catalysed by p-hydroxybenzoate 3-monooxygenase: PS467_25085, PS467_30820.
* 2-Polyprenyl-6-methoxy-1,4-benzoquinone <=> 2-Polyprenyl-3-methyl-6-methoxy-1,4-benzoquinone. 2-Polyprenyl-6-methoxy-1,4-benzoquinone + S-Adenosyl-L-methionine <=> 2-Polyprenyl-3-methyl-6-methoxy-1,4-benzoquinone + S-Adenosyl-L-homocysteine (R08774). Catalysed by demethylmenaquinone methyltransferase / 2-methoxy-6-polyprenyl-1,4-benzoquinol methylase: PS467_08095, PS467_23470.
* Links Ubiquinol and Ubiquinone. 2 Ubiquinol + Oxygen + 4 H+ <=> 2 Ubiquinone + 2 H2O + 4 H+ (R11325, EC 7.1.1.7). Catalysed by cytochrome bd ubiquinol oxidase subunit I: PS467_21005; cytochrome bd ubiquinol oxidase subunit II: cydB (PS467_21000).
* L-Homocysteine <=> L-Methionine. S-Methyl-L-methionine + L-Homocysteine <=> 2 L-Methionine (R11063, EC 2.1.1.10). Catalysed by homocysteine S-methyltransferase: mmuM (PS467_30590).
* meso-2,6-Diaminoheptanedioate <=> UDP-N-acetylmuramoyl-L-alanyl-gamma-D-glutamyl-meso-2,6-diaminopimelate. ATP + UDP-N-acetylmuramoyl-L-alanyl-D-glutamate + meso-2,6-Diaminoheptanedioate <=> ADP + Orthophosphate + UDP-N-acetylmuramoyl-L-alanyl-gamma-D-glutamyl-meso-2,6-diaminopimelate (R02788, EC 6.3.2.13). Catalysed by UDP-N-acetylmuramoyl-L-alanyl-D-glutamate--2,6-diaminopimelate ligase: PS467_12190.
* UDP-N-acetylmuramoyl-L-alanyl-gamma-D-glutamyl-meso-2,6-diaminopimelate <=> UDP-N-acetylmuramoyl-L-alanyl-D-glutamyl-6-carboxy-L-lysyl-D-alanyl-D-alanine. ATP + UDP-N-acetylmuramoyl-L-alanyl-gamma-D-glutamyl-meso-2,6-diaminopimelate + D-Alanyl-D-alanine <=> ADP + Orthophosphate + UDP-N-acetylmuramoyl-L-alanyl-D-glutamyl-6-carboxy-L-lysyl-D-alanyl-D-alanine (R04617, EC 6.3.2.10). Catalysed by UDP-N-acetylmuramoyl-tripeptide--D-alanyl-D-alanine ligase: PS467_12185.
* UDP-N-acetylmuramoyl-L-alanyl-D-glutamyl-6-carboxy-L-lysyl-D-alanyl-D-alanine <=> Undecaprenyl-diphospho-N-acetylmuramoyl-L-alanyl-D-glutamyl-meso-2,6-diaminopimeloyl-D-alanyl-D-alanine. UDP-N-acetylmuramoyl-L-alanyl-D-glutamyl-6-carboxy-L-lysyl-D-alanyl-D-alanine + di-trans,poly-cis-Undecaprenyl phosphate <=> UMP + Undecaprenyl-diphospho-N-acetylmuramoyl-L-alanyl-D-glutamyl-meso-2,6-diaminopimeloyl-D-alanyl-D-alanine (R05630, EC 2.7.8.13). Catalysed by phospho-N-acetylmuramoyl-pentapeptide-transferase: mraY (PS467_12180).
* Undecaprenyl-diphospho-N-acetylmuramoyl-L-alanyl-D-glutamyl-meso-2,6-diaminopimeloyl-D-alanyl-D-alanine <=> Undecaprenyl-diphospho-N-acetylmuramoyl-(N-acetylglucosamine)-L-alanyl-D-glutamyl-meso-2,6-diaminopimeloyl-D-alanyl-D-alanine. Undecaprenyl-diphospho-N-acetylmuramoyl-L-alanyl-D-glutamyl-meso-2,6-diaminopimeloyl-D-alanyl-D-alanine + UDP-N-acetyl-alpha-D-glucosamine <=> Undecaprenyl-diphospho-N-acetylmuramoyl-(N-acetylglucosamine)-L-alanyl-D-glutamyl-meso-2,6-diaminopimeloyl-D-alanyl-D-alanine + UDP (R05032, EC 2.4.1.227). Catalysed by UDP-N-acetylglucosamine--N-acetylmuramyl-(pentapeptide) pyrophosphoryl-undecaprenol N-acetylglucosamine transferase: murG (PS467_12165), PS467_25795.
* Sucrose <=> D-Glucose + D-Fructose. Sucrose + H2O <=> D-Fructose + D-Glucose (R00801, EC 3.2.1.20). Catalysed by alpha-glucosidase: PS467_06595, PS467_12830, PS467_35445.
* alpha,alpha-Trehalose <=> D-Glucose. alpha,alpha-Trehalose + Orthophosphate <=> D-Glucose + beta-D-Glucose 1-phosphate (R02727, EC 2.4.1.64). Catalysed by alpha,alpha-trehalose phosphorylase: PS467_02765.
* UDP-glucose <=> alpha,alpha'-Trehalose 6-phosphate. UDP-glucose + alpha-D-Glucose 6-phosphate <=> UDP + alpha,alpha'-Trehalose 6-phosphate (R02737, EC 2.4.1.15). Catalysed by trehalose 6-phosphate synthase: PS467_18995.
* alpha,alpha'-Trehalose 6-phosphate <=> alpha,alpha-Trehalose. alpha,alpha'-Trehalose 6-phosphate + H2O <=> alpha,alpha-Trehalose + Orthophosphate (R02778, EC 3.1.3.12). Catalysed by trehalose 6-phosphate phosphatase: otsB (PS467_19000).
* Cellulose <=> Cellobiose. Cellulose + H2O <=> Cellulose + Cellobiose (R02886, EC 3.2.1.91). Catalysed by cellulose 1,4-beta-cellobiosidase: PS467_16045.
* Cellobiose <=> D-Glucose. Cellobiose + H2O <=> 2 D-Glucose (R00306, EC 3.2.1.21). Catalysed by beta-glucosidase: PS467_02105, bglX, PS467_13830, PS467_29590, PS467_40525; beta-glucosidase: PS467_08040, PS467_16070.
* Cellulose <=> Cellodextrin. Cellulose + H2O <=> Cellulose + Cellodextrin (R11307, EC 3.2.1.4). Catalysed by endoglucanase: PS467_00915, PS467_10140, PS467_16040, PS467_16500, PS467_19895, PS467_19905, PS467_28970, PS467_35430.
* Cellodextrin <=> Cellobiose. Cellodextrin + (n-2) H2O <=> (n-2) D-Glucose + Cellobiose (R02887, EC 3.2.1.21). Catalysed by beta-glucosidase: PS467_02105, bglX, PS467_13830, PS467_29590, PS467_40525; beta-glucosidase: PS467_08040, PS467_16070.
* Cellodextrin <=> Cellobiose (R11308, EC 3.2.1.4, 3.2.1.91). Catalysed by endoglucanase: PS467_00915, PS467_10140, PS467_16040, PS467_16500, PS467_19895, PS467_19905, PS467_28970, PS467_35430; cellulose 1,4-beta-cellobiosidase: PS467_16045.
* beta-D-Glucoside <=> D-Glucose. beta-D-Glucoside + H2O <=> D-Glucose + ROH (R03527, EC 3.2.1.21). Catalysed by beta-glucosidase: PS467_02105, bglX, PS467_13830, PS467_29590, PS467_40525; beta-glucosidase: PS467_08040, PS467_16070.
* D-Glucuronolactone <=> D-Glucarate. D-Glucuronolactone + NAD+ + 2 H2O <=> D-Glucarate + NADH + H+ (R02957, EC 1.2.1.3). Catalysed by aldehyde dehydrogenase (NAD+): PS467_00250, PS467_13265, PS467_17930, PS467_19835, PS467_36000, PS467_38525, PS467_39895.
* D-Glucarate <=> 5-Dehydro-4-deoxy-D-glucarate. D-Glucarate <=> 5-Dehydro-4-deoxy-D-glucarate + H2O (R02752, EC 4.2.1.40). Catalysed by glucarate dehydratase: PS467_35425, PS467_36895.
* 5-Dehydro-4-deoxy-D-glucarate <=> 2,5-Dioxopentanoate. 5-Dehydro-4-deoxy-D-glucarate <=> 2,5-Dioxopentanoate + H2O + CO2 (R02279, EC 4.2.1.41). Catalysed by 5-dehydro-4-deoxyglucarate dehydratase: kdgD (PS467_02605), PS467_11305.
* D-Glucarate <=> 2-Dehydro-3-deoxy-D-glucarate. D-Glucarate <=> 2-Dehydro-3-deoxy-D-glucarate + H2O (R08056, EC 4.2.1.40). Catalysed by glucarate dehydratase: PS467_35425, PS467_36895.
* L-Xylulose <=> L-Xylulose 1-phosphate. ATP + L-Xylulose <=> ADP + L-Xylulose 1-phosphate (R01902, EC 2.7.1.5). Catalysed by rhamnulokinase: PS467_34680.
* O-Succinyl-L-homoserine <=> 2-Oxobutanoate. O-Succinyl-L-homoserine + H2O <=> 2-Oxobutanoate + Succinate + Ammonia (R00999, EC 2.5.1.48). Catalysed by cystathionine gamma-synthase: PS467_26045.
* O-Succinyl-L-homoserine <=> L-Homocysteine. O-Succinyl-L-homoserine + Hydrogen sulfide <=> L-Homocysteine + Succinate (R01288, EC 2.5.1.48). Catalysed by cystathionine gamma-synthase: PS467_26045.
* Toluate <=> cis-1,2-Dihydroxy-4-methylcyclohexa-3,5-diene-1-carboxylate. Toluate + Oxygen + NADPH + H+ <=> cis-1,2-Dihydroxy-4-methylcyclohexa-3,5-diene-1-carboxylate + NADP+ (R05291, EC 1.14.12.-). Catalysed by benzoate/toluate 1,2-dioxygenase subunit alpha: benA; benzoate/toluate 1,2-dioxygenase subunit beta: benB; benzoate/toluate 1,2-dioxygenase reductase component: benC.
* cis-1,2-Dihydroxy-4-methylcyclohexa-3,5-diene-1-carboxylate <=> 4-Methylcatechol. cis-1,2-Dihydroxy-4-methylcyclohexa-3,5-diene-1-carboxylate + NADP+ <=> 4-Methylcatechol + CO2 + NADPH + H+ (R05293, EC 1.3.1.67). Catalysed by dihydroxycyclohexadiene carboxylate dehydrogenase: benD.
* Indole-3-acetaldehyde <=> Indole-3-acetate. Indole-3-acetaldehyde + NAD+ + H2O <=> Indole-3-acetate + NADH + H+ (R02678, EC 1.2.1.3). Catalysed by aldehyde dehydrogenase (NAD+): PS467_00250, PS467_13265, PS467_17930, PS467_19835, PS467_36000, PS467_38525, PS467_39895.
* (Indol-3-yl)acetamide <=> Indole-3-acetate. (Indol-3-yl)acetamide + H2O <=> Indole-3-acetate + Ammonia (R03096, EC 3.5.1.4). Catalysed by amidase: PS467_02300, PS467_13580, PS467_18235, PS467_20485.
* Phenylacetyl-CoA <=> Phenylacetic acid. Phenylacetyl-CoA + H2O <=> Phenylacetic acid + CoA (R09840, EC 3.1.2.-). Catalysed by acyl-CoA thioesterase: paaI (PS467_37535).
* 3-Oxoadipyl-CoA <=> 3-Oxoadipate. Succinyl-CoA + 3-Oxoadipate <=> Succinate + 3-Oxoadipyl-CoA (R02990, EC 2.8.3.6). Catalysed by 3-oxoadipate CoA-transferase, alpha subunit: PS467_38065; 3-oxoadipate CoA-transferase, beta subunit: PS467_38070.
* 3-Oxoadipate <=> 2-Maleylacetate. 3-Oxoadipate + NAD+ <=> 2-Maleylacetate + NADH + H+ (R02988, EC 1.3.1.32). Catalysed by maleylacetate reductase: PS467_01280.
* 3-Oxoadipate <=> 2-Maleylacetate. 3-Oxoadipate + NADP+ <=> 2-Maleylacetate + NADPH + H+ (R02989, EC 1.3.1.32). Catalysed by maleylacetate reductase: PS467_01280.
* 3,4-Dihydroxy-L-phenylalanine <=> L-Tyrosine. L-Tyrosine + Hydrogen peroxide <=> 3,4-Dihydroxy-L-phenylalanine + H2O (R12611, EC 1.11.2.6). Catalysed by L-tyrosine peroxygenase: PS467_24905.
* L-Formylkynurenine <=> Formylanthranilate. L-Formylkynurenine + H2O <=> Formylanthranilate + L-Alanine (R03936, EC 3.7.1.3). Catalysed by kynureninase: kynU.
* Anthranilate <=> L-Kynurenine. L-Kynurenine + H2O <=> Anthranilate + L-Alanine (R00987, EC 3.7.1.3). Catalysed by kynureninase: kynU.
* 3-Hydroxyanthranilate <=> Cinnavalininate. 2 3-Hydroxyanthranilate + 4 Oxygen <=> Cinnavalininate + 2 Superoxide + 2 Hydrogen peroxide + 2 H+ (R02670, EC 1.11.1.21, 1.11.1.6). Catalysed by catalase: PS467_27120, PS467_31780; catalase-peroxidase: katG.
* Nicotinate D-ribonucleotide <=> Nicotinate. Nicotinate D-ribonucleotide + Diphosphate + ADP + Orthophosphate <=> Nicotinate + 5-Phospho-alpha-D-ribose 1-diphosphate + ATP + H2O + H+ (R01724, EC 6.3.4.21). Catalysed by nicotinate phosphoribosyltransferase: PS467_05125, PS467_16675.
* Nicotinate <=> Nicotinamide. Nicotinamide + H2O <=> Nicotinate + Ammonia (R01268, EC 3.5.1.19). Catalysed by nicotinamidase/pyrazinamidase: PS467_16680.
* Nicotinate D-ribonucleotide <=> Deamino-NAD+. Deamino-NAD+ + H2O <=> AMP + Nicotinate D-ribonucleotide (R03004, EC 3.6.1.22). Catalysed by NAD+ diphosphatase: nudC (PS467_27000).
* Nicotinate D-ribonucleotide <=> Nicotinate D-ribonucleoside. Nicotinate D-ribonucleotide + H2O <=> Nicotinate D-ribonucleoside + Orthophosphate (R03346, EC 3.1.3.5). Catalysed by 5'-nucleotidase: PS467_19570; 5'-nucleotidase: PS467_16515.
* Nicotinate D-ribonucleoside <=> Nicotinate. Nicotinate D-ribonucleoside + Orthophosphate <=> Nicotinate + alpha-D-Ribose 1-phosphate + H+ (R02295, EC 2.4.2.1). Catalysed by purine-nucleoside phosphorylase: PS467_17910.
* NAD+ <=> NADP+. ATP + NAD+ <=> ADP + NADP+ (R00104, EC 2.7.1.23). Catalysed by NAD+ kinase: PS467_10670, PS467_37155.
* NAD+ <=> NADP+. NADPH + NAD+ <=> NADP+ + NADH (R00112, EC 1.6.1.1). Catalysed by NAD(P) transhydrogenase: sthA (PS467_04145).
* NAD+ <=> Nicotinamide. NAD+ + Histone N6-acetyl-L-lysine + H2O <=> Nicotinamide + Histone-L-lysine + O-Acetyl-ADP-ribose + H+ (R10633, EC 2.3.1.286). Catalysed by NAD-dependent protein deacetylase/lipoamidase: PS467_31625.
* NAD+ <=> Nicotinamide. NAD+ + Protein N6-acetyl-L-lysine + H2O <=> Nicotinamide + Protein lysine + O-Acetyl-ADP-ribose + H+ (R10634, EC 2.3.1.286). Catalysed by NAD-dependent protein deacetylase/lipoamidase: PS467_31625.
* NAD+ <=> NADP+. NADPH + NAD+ + H+ <=> NADP+ + NADH + H+ (R13176, EC 7.1.1.1). Catalysed by proton-translocating NAD(P)+ transhydrogenase subunit alpha: PS467_00665, PS467_36055; proton-translocating NAD(P)+ transhydrogenase subunit beta: pntB (PS467_00660), pntB (PS467_36060).
* dGDP <=> dGTP. dGTP + Pyruvate <=> dGDP + Phosphoenolpyruvate (R01858, EC 2.7.1.40). Catalysed by pyruvate kinase: pyk.
* dGDP <=> dGMP. ATP + dGMP <=> ADP + dGDP (R02090, EC 2.7.4.8). Catalysed by guanylate kinase: gmk.
* dCDP <=> dCMP. ATP + dCMP <=> ADP + dCDP (R01665, EC 2.7.4.25). Catalysed by CMP/dCMP kinase: cmk.
* 4-Methyl-2-oxopentanoate <=> L-Leucine. L-Leucine + H2O + NAD+ <=> 4-Methyl-2-oxopentanoate + Ammonia + NADH + H+ (R01088, EC 1.4.1.9). Catalysed by leucine dehydrogenase: PS467_25070.
* Links Enzyme N6-(lipoyl)lysine + 4-Methyl-2-oxopentanoate and [Dihydrolipoyllysine-residue (2-methylpropanoyl)transferase] S-(3-methylbutanoyl)dihydrolipoyllysine. 4-Methyl-2-oxopentanoate + Enzyme N6-(lipoyl)lysine <=> [Dihydrolipoyllysine-residue (2-methylpropanoyl)transferase] S-(3-methylbutanoyl)dihydrolipoyllysine + CO2 (R01702, EC 1.2.4.4). Catalysed by 2-oxoisovalerate dehydrogenase E1 component subunit alpha: pdhA; 2-oxoisovalerate dehydrogenase E1 component subunit beta: PS467_21540, PS467_21605.
* 1,4-beta-D-Mannan <=> D-Mannose. 1,4-beta-D-Mannan + (n-1) H2O <=> n D-Mannose (R01332, EC 3.2.1.78). Catalysed by mannan endo-1,4-beta-mannosidase: PS467_35215.
* L-Alanine <=> Pyruvate. L-Alanine + NAD+ + H2O <=> Pyruvate + Ammonia + NADH + H+ (R00396, EC 1.4.1.1). Catalysed by alanine dehydrogenase: ald (PS467_10630).
* L-Alanine <=> D-Alanine (R00401, EC 5.1.1.1). Catalysed by alanine racemase: alr (PS467_24280).
* (1R,6S)-1,6-Dihydroxycyclohexa-2,4-diene-1-carboxylate <=> Benzoate. Benzoate + NADPH + H+ + Oxygen <=> (1R,6S)-1,6-Dihydroxycyclohexa-2,4-diene-1-carboxylate + NADP+ (R05622, EC 1.14.12.10). Catalysed by benzoate/toluate 1,2-dioxygenase subunit alpha: benA; benzoate/toluate 1,2-dioxygenase subunit beta: benB; benzoate/toluate 1,2-dioxygenase reductase component: benC.
* Formate <=> CO2. Formate + NAD+ <=> H+ + CO2 + NADH (R00519, EC 1.17.1.9). Catalysed by formate dehydrogenase major subunit: fdh (PS467_03655); formate dehydrogenase iron-sulfur subunit: PS467_03660.
* Formyl-CoA + Oxalate <=> Oxalyl-CoA + Formate. Formyl-CoA + Oxalate <=> Formate + Oxalyl-CoA (R07290, EC 2.8.3.16). Catalysed by formyl-CoA transferase: frc (PS467_32165).
* L-Citrulline <=> L-Arginine. L-Arginine + H2O <=> L-Citrulline + Ammonia (R00552, EC 3.5.3.6). Catalysed by arginine deiminase: PS467_30635.
* 4-Guanidinobutanamide <=> 4-Guanidinobutanoate. 4-Guanidinobutanamide + H2O <=> 4-Guanidinobutanoate + Ammonia (R03180, EC 3.5.1.4). Catalysed by amidase: PS467_02300, PS467_13580, PS467_18235, PS467_20485.
* Indole <=> L-Tryptophan. L-Serine + Indole <=> L-Tryptophan + H2O (R00674, EC 4.2.1.20). Catalysed by tryptophan synthase alpha chain: trpA; tryptophan synthase beta chain: trpB.
* 3-Dehydroshikimate <=> Shikimate. Shikimate + NAD+ <=> 3-Dehydroshikimate + NADH + H+ (R06847, EC 1.1.1.24). Catalysed by quinate/shikimate dehydrogenase (NAD+): PS467_26400.
* Pyridoxal phosphate <=> Pyridoxamine phosphate. Pyridoxamine phosphate + H2O + Oxygen <=> Pyridoxal phosphate + Ammonia + Hydrogen peroxide (R00277, EC 1.4.3.5). Catalysed by pyridoxamine 5'-phosphate oxidase: pdxH, PS467_24550.
* D-Glucono-1,5-lactone <=> beta-D-Glucose. beta-D-Glucose + NAD+ <=> D-Glucono-1,5-lactone + NADH + H+ (R01520, EC 1.1.1.47). Catalysed by glucose 1-dehydrogenase: PS467_04240.
* D-Glucono-1,5-lactone <=> beta-D-Glucose. beta-D-Glucose + NADP+ <=> D-Glucono-1,5-lactone + NADPH + H+ (R01521, EC 1.1.1.47). Catalysed by glucose 1-dehydrogenase: PS467_04240.
* D-Gluconic acid <=> 6-Phospho-D-gluconate. ATP + D-Gluconic acid <=> ADP + 6-Phospho-D-gluconate (R01737, EC 2.7.1.12). Catalysed by gluconokinase: PS467_18200.
* 2-Dehydro-3-deoxy-D-gluconate <=> (4S)-4,6-Dihydroxy-2,5-dioxohexanoate. 2-Dehydro-3-deoxy-D-gluconate + NAD+ <=> (4S)-4,6-Dihydroxy-2,5-dioxohexanoate + NADH + H+ (R01542, EC 1.1.1.127). Catalysed by 2-dehydro-3-deoxy-D-gluconate 5-dehydrogenase: PS467_39990.
* O-Phospho-L-serine <=> L-Cysteine. O-Phospho-L-serine + Hydrogen sulfide <=> L-Cysteine + Orthophosphate (R07274, EC 2.5.1.47). Catalysed by cysteine synthase: PS467_07070, PS467_15160.
* Thiamine <=> 5-(2-Hydroxyethyl)-4-methylthiazole + 4-Amino-5-hydroxymethyl-2-methylpyrimidine. Thiamine + H2O <=> 4-Amino-5-hydroxymethyl-2-methylpyrimidine + 5-(2-Hydroxyethyl)-4-methylthiazole + H+ (R02133, EC 3.5.99.2). Catalysed by thiaminase (transcriptional activator TenA): PS467_01450.
